Pentose and glucuronate interconversions in Clostridium botulinum Ba4 str. 657
Subsystem of 515621.3 (emmamglass/PATHGENN), a genome-scale metabolic model of Clostridium botulinum Ba4 str. 657. It holds 4 reactions and 5 genes.
The model file names no subsystems; reactions are grouped by the subsystem or pathway that their identifiers have in BiGG, VMH, KEGG or MetaCyc, so a group may be only a fragment of its pathway.
The model names genes by KEGG entries, such as cbi:CLJ_B1148. These are probably homologs, not this organism's own genes.

- 2,5-Dioxopentanoate + H2O + NADP ⇌ NADPH + 2-Oxoglutarate + 2 H+ in the cytosol. 2,5-dioxopentanoate:NADP+ 5-oxidoreductase (EC 1.2.1.26, 1.2.1.3), encoded by cbi:CLJ_B1148.
- Xylitol + NAD ⇌ D-Lyxulose + NADH + H+ in the cytosol. 2,3-cis-polyol(DPN) dehydrogenase (C3-5) (EC 1.1.1.9), encoded by cbi:CLJ_B3725 or cbi:CLJ_B2345.
- L-ribulose-5-phosphate ⇌ L-Xylulose 5-phosphate in the cytosol. Ribulose Phosphate 3 Epimerase (EC 5.-.-.-, 5.1.3.1, 5.1.3.22), encoded by pmi:PMT9312_1348.
- UTP + Glucose-1-phosphate ⇌ PPi + UDP-glucose in the cytosol. GALU (EC 2.7.7.9), encoded by cbi:CLJ_B3379.

Genes: cbi:CLJ_B1148, cbi:CLJ_B3725, cbi:CLJ_B2345, pmi:PMT9312_1348, cbi:CLJ_B3379